One subsystem of SRR9205698.asm1 (Gibbons-Lab/2021_microbiome_course_data), a genome-scale metabolic model of an organism or community that the file does not name: 8 reactions and 4 genes.
The model file names no subsystems; reactions are grouped by the subsystem or pathway that their identifiers have in BiGG, VMH, KEGG or MetaCyc, so a group may be only a fragment of its pathway.

1. HMEDS
   2-C-methyl-D-erythritol 2,4-cyclodiphosphate + 2 Reduced ferredoxin → 2 Oxidized ferredoxin + H2O + Hmbpp c  (cytosol)
   Genes: k141_17_126

2. HMEDR
   2 H+ + Hmbpp c + Nicotinamide adenine dinucleotide - reduced → H2O + Isopentenyl diphosphate + Nicotinamide adenine dinucleotide  (cytosol)
   Genes: k141_17_42

3. DCPDPS
   Farnesyl diphosphate + 7 Isopentenyl diphosphate → (E,E,E,E,E,E,E,Z,Z) Decaprenyl diphosphate + 7 Diphosphate  (cytosol)

4. UDPDPS2
   (E,E,E,E,E,E,E,Z,Z) Decaprenyl diphosphate + Isopentenyl diphosphate + H+ → Diphosphate + Undecaprenyl diphosphate  (cytosol)
   Genes: k141_51_15

5. Decaprenyl synthase, EC 2.5.1.91
   Farnesyl diphosphate + 7 Isopentenyl diphosphate → All trans Decaprenyl diphosphate + 7 Diphosphate  (cytosol)
   Genes: k141_37_171 or k141_51_15

6. Undecaprenyl-diphosphate synthase
   All trans Decaprenyl diphosphate + Isopentenyl diphosphate + H+ → Diphosphate + Undecaprenyl diphosphate  (cytosol)
   Genes: k141_51_15

7. IPDPUDCT
   Geranylgeranyl diphosphate + 7 Isopentenyl diphosphate + H+ → 7 Diphosphate + Undecaprenyl diphosphate  (cytosol)
   Genes: k141_51_15

8. 2C-methyl-D-erythritol 2,4 cyclodiphosphate dehydratase
   2-C-methyl-D-erythritol 2,4-cyclodiphosphate + H+ → 1-hydroxy-2-methyl-2-(E)-butenyl 4-diphosphate + H2O  (cytosol)
   Genes: k141_17_126

Subsystem: Polyprenyl Metabolism